Metabolic pathways - Conexibacter woesei (part 6 of 8)
KEGG pathway cwo01100
Organism: Conexibacter woesei (Prokaryotes > Bacteria > Actinomycetota > Conexibacter)
Genes are placed on KEGG's reference pathway by orthology. The organism may not use every step.

## Further reactions
* 2-Oxoglutarate <=> Succinyl-CoA. 2-Oxoglutarate + CoA + NAD+ <=> Succinyl-CoA + CO2 + NADH + H+ (R08549, EC 1.2.1.105). Catalysed by dihydrolipoyl dehydrogenase: Cwoe_0768, Cwoe_4396.
* D-Glutamate <=> D-Glutamine. D-Glutamine + H2O <=> D-Glutamate + Ammonia (R01579, EC 3.5.1.2). Catalysed by phosphoribosylformylglycinamidine synthase subunit PurQ / glutaminase: Cwoe_0821.
* 5'-Methylthioadenosine <=> 5'-S-Methyl-5'-thioinosine. 5'-Methylthioadenosine + H2O <=> 5'-S-Methyl-5'-thioinosine + Ammonia (R09660, EC 3.5.4.31). Catalysed by 5-methylthioadenosine/S-adenosylhomocysteine deaminase: Cwoe_1055, Cwoe_2138, Cwoe_2764, Cwoe_2802, Cwoe_4253, Cwoe_5111, Cwoe_5157.
* Succinate semialdehyde <=> 2,4-Dihydroxyhept-2-enedioate. Succinate semialdehyde + Pyruvate <=> 2,4-Dihydroxyhept-2-enedioate (R01647, EC 4.1.2.52). Catalysed by 4-hydroxy-2-oxoheptanedioate aldolase: Cwoe_1457.
* 2-Hydroxy-6-oxoocta-2,4,7-trienoate <=> 3-Vinylcatechol. 3-Vinylcatechol + Oxygen <=> 2-Hydroxy-6-oxoocta-2,4,7-trienoate (R05404, EC 1.13.11.2). Catalysed by catechol 2,3-dioxygenase: Cwoe_4849.
* 2-Hydroxy-2,4-pentadienoate <=> 2-Hydroxy-6-oxo-octa-2,4-dienoate. 2-Hydroxy-6-oxo-octa-2,4-dienoate + H2O <=> 2-Hydroxy-2,4-pentadienoate + Propanoate (R05366, EC 3.7.1.-). Catalysed by 2-hydroxy-6-oxo-octa-2,4-dienoate hydrolase: Cwoe_0433.
* cis-1,2-Dihydro-3-ethylcatechol <=> Ethylbenzene. Ethylbenzene + Oxygen + NADH + H+ <=> cis-1,2-Dihydro-3-ethylcatechol + NAD+ (R05440, EC 1.14.12.-). Catalysed by ethylbenzene dioxygenase subunit alpha: Cwoe_0435; ethylbenzene dioxygenase subunit beta: Cwoe_0436; ethylbenzene dioxygenase ferredoxin component: Cwoe_0434.
* 2-Methylpropanoyl-CoA <=> 2-Methylprop-2-enoyl-CoA. 2-Methylpropanoyl-CoA + Acceptor <=> 2-Methylprop-2-enoyl-CoA + Reduced acceptor (R02661, EC 1.3.8.5, 1.3.8.7). Catalysed by acyl-CoA dehydrogenase: Cwoe_0199, Cwoe_0410, Cwoe_0834, Cwoe_1588, Cwoe_1659, Cwoe_2160, Cwoe_4008, Cwoe_4400, Cwoe_4575, Cwoe_5073; short-chain 2-methylacyl-CoA dehydrogenase: Cwoe_0232.
* 2-Methylprop-2-enoyl-CoA <=> (S)-3-Hydroxyisobutyryl-CoA. 2-Methylprop-2-enoyl-CoA + H2O <=> (S)-3-Hydroxyisobutyryl-CoA (R04224, EC 4.2.1.17). Catalysed by 3-hydroxyacyl-CoA dehydrogenase / enoyl-CoA hydratase / 3-hydroxybutyryl-CoA epimerase: Cwoe_1505.
* (S)-3-Hydroxyisobutyrate <=> (S)-Methylmalonate semialdehyde. (S)-3-Hydroxyisobutyrate + NAD+ <=> (S)-Methylmalonate semialdehyde + NADH + H+ (R05066, EC 1.1.1.31). Catalysed by 3-hydroxyisobutyrate dehydrogenase: Cwoe_3297.
* (S)-Methylmalonate semialdehyde <=> Propanoyl-CoA. (S)-Methylmalonate semialdehyde + CoA + NAD+ <=> Propanoyl-CoA + CO2 + NADH + H+ (R00935, EC 1.2.1.27). Catalysed by malonate-semialdehyde dehydrogenase (acetylating) / methylmalonate-semialdehyde dehydrogenase: Cwoe_4236, Cwoe_5451.
* (S)-Methylmalonate semialdehyde <=> Methylmalonate. (S)-Methylmalonate semialdehyde + NAD+ + H2O <=> Methylmalonate + NADH + H+ (R03869, EC 1.2.1.3). Catalysed by aldehyde dehydrogenase (NAD+): Cwoe_1420.
* 2-Methylpropanoyl-CoA <=> [Dihydrolipoyllysine-residue (2-methylpropanoyl)transferase] S-(2-methylpropanoyl)dihydrolipoyllysine. 2-Methylpropanoyl-CoA + Enzyme N6-(dihydrolipoyl)lysine <=> CoA + [Dihydrolipoyllysine-residue (2-methylpropanoyl)transferase] S-(2-methylpropanoyl)dihydrolipoyllysine (R02662, EC 2.3.1.168). Catalysed by 2-oxoisovalerate dehydrogenase E2 component (dihydrolipoyl transacylase): Cwoe_0745.
* 2-Phenylacetamide <=> Phenylacetic acid. 2-Phenylacetamide + H2O <=> Phenylacetic acid + Ammonia (R02540, EC 3.5.1.4). Catalysed by amidase: Cwoe_0530, Cwoe_1278, Cwoe_2120, Cwoe_2126, Cwoe_2241, Cwoe_2581, Cwoe_2998, Cwoe_3880, Cwoe_5815.
* Phenylacetic acid <=> Phenylacetaldehyde. Phenylacetaldehyde + NAD+ + H2O <=> Phenylacetic acid + NADH + H+ (R02536, EC 1.2.1.39). Catalysed by phenylacetaldehyde dehydrogenase: Cwoe_4862.
* 2,5-Dihydroxybenzoate <=> Maleylpyruvate. 2,5-Dihydroxybenzoate + Oxygen <=> Maleylpyruvate (R02656, EC 1.13.11.4). Catalysed by gentisate 1,2-dioxygenase: Cwoe_2813.
* 3-Fumarylpyruvate <=> Fumarate + Pyruvate. 3-Fumarylpyruvate + H2O <=> Fumarate + Pyruvate (R01085, EC 3.7.1.5). Catalysed by acylpyruvate hydrolase: Cwoe_2814.
* L-Phenylalanine <=> 2-Phenylacetamide. L-Phenylalanine + Oxygen <=> 2-Phenylacetamide + CO2 (R00698, EC 1.11.1.21). Catalysed by catalase-peroxidase: Cwoe_2724.
* 4-Hydroxyphenylacetaldehyde <=> 4-Hydroxyphenylacetate. 4-Hydroxyphenylacetaldehyde + NAD+ + H2O <=> 4-Hydroxyphenylacetate + NADH + H+ (R02695, EC 1.2.1.39). Catalysed by phenylacetaldehyde dehydrogenase: Cwoe_4862.
* 4-Hydroxyphenylacetate <=> 3,4-Dihydroxyphenylacetate. 4-Hydroxyphenylacetate + Oxygen + NADH + H+ <=> 3,4-Dihydroxyphenylacetate + NAD+ + H2O (R02698, EC 1.14.14.9). Catalysed by 4-hydroxyphenylacetate 3-monooxygenase: Cwoe_4365.
* Mandelonitrile <=> Prunasin. Prunasin + H2O <=> Mandelonitrile + D-Glucose (R02558, EC 3.2.1.21). Catalysed by beta-glucosidase: Cwoe_5411; beta-glucosidase: Cwoe_4282.
* Prunasin <=> Amygdalin. Prunasin + D-Glucose <=> Amygdalin + H2O (R02985, EC 3.2.1.21). Catalysed by beta-glucosidase: Cwoe_5411; beta-glucosidase: Cwoe_4282.
* Isoquercitrin <=> Rutin. Rutin + H2O <=> Isoquercitrin + beta-L-Rhamnose (R13063, EC 3.2.1.40). Catalysed by alpha-L-rhamnosidase: Cwoe_0243, Cwoe_4418.
* Quercetin <=> Isoquercitrin. Isoquercitrin + H2O <=> Quercetin + beta-D-Glucose (R13065, EC 3.2.1.21). Catalysed by beta-glucosidase: Cwoe_5411; beta-glucosidase: Cwoe_4282.
* 4-Coumaryl alcohol <=> p-Hydroxyphenyl lignin (R04007, EC 1.11.1.21). Catalysed by catalase-peroxidase: Cwoe_2724.
* Coniferyl alcohol <=> Guaiacyl lignin (R02596, EC 1.11.1.21). Catalysed by catalase-peroxidase: Cwoe_2724.
* Sinapyl alcohol <=> Syringyl lignin (R03919, EC 1.11.1.21). Catalysed by catalase-peroxidase: Cwoe_2724.
* Itaconate <=> Itaconyl-CoA. ATP + Itaconate + CoA <=> ADP + Orthophosphate + Itaconyl-CoA (R02404, EC 6.2.1.5). Catalysed by succinyl-CoA synthetase alpha subunit: Cwoe_4215, Cwoe_5544; succinyl-CoA synthetase beta subunit: Cwoe_5543.
* 2-Deoxy-5-keto-D-gluconic acid 6-phosphate <=> 2-Deoxy-5-keto-D-gluconic acid. 2-Deoxy-5-keto-D-gluconic acid + ATP <=> 2-Deoxy-5-keto-D-gluconic acid 6-phosphate + ADP (R05661, EC 2.7.1.92). Catalysed by 5-dehydro-2-deoxygluconokinase: Cwoe_5449.
* D-Fructose 6-phosphate <=> D-Fructose 1,6-bisphosphate. Diphosphate + D-Fructose 6-phosphate <=> Orthophosphate + D-Fructose 1,6-bisphosphate (R00764, EC 2.7.1.90). Catalysed by ATP-dependent phosphofructokinase / diphosphate-dependent phosphofructokinase: Cwoe_2862.
* GTP <=> GMP. GTP + H2O <=> GMP + Diphosphate (R00426, EC 3.6.1.9). Catalysed by nucleoside triphosphate diphosphatase: Cwoe_5239.
* GTP <=> Guanosine 3'-diphosphate 5'-triphosphate. ATP + GTP <=> AMP + Guanosine 3'-diphosphate 5'-triphosphate (R00429, EC 2.7.6.5). Catalysed by GTP diphosphokinase / guanosine-3',5'-bis(diphosphate) 3'-diphosphatase: Cwoe_3187.
* Guanosine 3'-diphosphate 5'-triphosphate <=> Guanosine 3',5'-bis(diphosphate). Guanosine 3'-diphosphate 5'-triphosphate + H2O <=> Guanosine 3',5'-bis(diphosphate) + Orthophosphate (R03409, EC 3.6.1.11, 3.6.1.40). Catalysed by exopolyphosphatase / guanosine-5'-triphosphate,3'-diphosphate pyrophosphatase: Cwoe_0972, Cwoe_4556, Cwoe_5209.
* Guanosine 3',5'-bis(diphosphate) <=> GDP. Guanosine 3',5'-bis(diphosphate) + H2O <=> GDP + Diphosphate (R00336, EC 3.1.7.2). Catalysed by GTP diphosphokinase / guanosine-3',5'-bis(diphosphate) 3'-diphosphatase: Cwoe_3187.
* GDP <=> GTP. GTP + Pyruvate <=> GDP + Phosphoenolpyruvate (R00430, EC 2.7.1.40). Catalysed by pyruvate kinase: Cwoe_1054.
* GTP <=> 3',5'-Cyclic GMP. GTP <=> 3',5'-Cyclic GMP + Diphosphate (R00434, EC 4.6.1.1). Catalysed by adenylate cyclase: Cwoe_1670, Cwoe_1698, Cwoe_2916, Cwoe_4184, Cwoe_4672, Cwoe_5211.
* Guanosine <=> Guanine. Guanosine + H2O <=> Guanine + D-Ribose (R01677, EC 3.2.2.1). Catalysed by purine nucleosidase: Cwoe_3809.
* Guanine <=> GMP. GMP + Diphosphate <=> Guanine + 5-Phospho-alpha-D-ribose 1-diphosphate (R01229, EC 2.4.2.8). Catalysed by hypoxanthine phosphoribosyltransferase: Cwoe_1672.
* Xanthosine <=> Xanthine. Xanthosine + H2O <=> Xanthine + D-Ribose (R02143, EC 3.2.2.1). Catalysed by purine nucleosidase: Cwoe_3809.
* Xanthine <=> Xanthosine 5'-phosphate. Xanthosine 5'-phosphate + Diphosphate <=> Xanthine + 5-Phospho-alpha-D-ribose 1-diphosphate (R02142, EC 2.4.2.8). Catalysed by hypoxanthine phosphoribosyltransferase: Cwoe_1672.
* Xanthosine 5'-phosphate <=> Xanthosine. Xanthosine 5'-phosphate + H2O <=> Xanthosine + Orthophosphate (R02719, EC 3.1.3.5). Catalysed by 5'-nucleotidase: Cwoe_0839; 5'/3'-nucleotidase: Cwoe_1369.
* Xanthosine <=> Xanthine. Xanthosine + Orthophosphate <=> Xanthine + alpha-D-Ribose 1-phosphate (R02297, EC 2.4.2.1). Catalysed by purine-nucleoside phosphorylase: Cwoe_1668.
* dGTP <=> dGMP. dGTP + H2O <=> dGMP + Diphosphate (R01855, EC 3.6.1.-). Catalysed by XTP/dITP diphosphohydrolase: Cwoe_1867.
* dGTP <=> Deoxyguanosine. dGTP + H2O <=> Deoxyguanosine + Triphosphate (R01856, EC 3.1.5.1). Catalysed by dGTPase: Cwoe_3105.
* Deoxyguanosine <=> dGMP. dGMP + H2O <=> Deoxyguanosine + Orthophosphate (R01968, EC 3.1.3.5). Catalysed by 5'-nucleotidase: Cwoe_0839; 5'/3'-nucleotidase: Cwoe_1369.
* Deoxyguanosine <=> Guanine. Deoxyguanosine + Orthophosphate <=> Guanine + 2-Deoxy-D-ribose 1-phosphate (R01969, EC 2.4.2.1). Catalysed by purine-nucleoside phosphorylase: Cwoe_1668.
* GTP <=> 7,8-Dihydroneopterin 2',3'-cyclic phosphate. GTP + H2O <=> 7,8-Dihydroneopterin 2',3'-cyclic phosphate + Formate + Diphosphate (R10348, EC 3.5.4.39). Catalysed by GTP cyclohydrolase IV: Cwoe_5367.
* Tetrahydrofolate <=> 10-Formyltetrahydrofolate. 10-Formyltetrahydrofolate + H2O <=> Formate + Tetrahydrofolate (R00944, EC 3.5.1.10). Catalysed by formyltetrahydrofolate deformylase: Cwoe_1695, Cwoe_4352.
* Tetrahydrofolate <=> Folinic acid. Folinic acid + L-Glutamate <=> Tetrahydrofolate + N-Formyl-L-glutamate (R03189, EC 2.1.2.5). Catalysed by glutamate formiminotransferase / 5-formyltetrahydrofolate cyclo-ligase: Cwoe_3011.
* Folinic acid <=> 5,10-Methenyltetrahydrofolate. ATP + Folinic acid + H+ <=> ADP + Orthophosphate + 5,10-Methenyltetrahydrofolate (R02301, EC 6.3.3.2). Catalysed by glutamate formiminotransferase / 5-formyltetrahydrofolate cyclo-ligase: Cwoe_3011.
* Tetrahydrofolate <=> 10-Formyltetrahydrofolate. L-Methionyl-tRNA + 10-Formyltetrahydrofolate <=> Tetrahydrofolate + N-Formylmethionyl-tRNA (R03940, EC 2.1.2.9). Catalysed by methionyl-tRNA formyltransferase: Cwoe_3725.
* Tetrahydrofolate <=> 5,10-Methenyltetrahydrofolate. 5'-Phosphoribosylglycinamide + 5,10-Methenyltetrahydrofolate + H2O <=> 5'-Phosphoribosyl-N-formylglycinamide + Tetrahydrofolate (R04326, EC 2.1.2.2). Catalysed by phosphoribosylglycinamide formyltransferase 1: Cwoe_0826.
* L-Methionine <=> Methanethiol. O-Acetyl-L-homoserine + Methanethiol <=> L-Methionine + Acetate (R00651, EC 2.5.1.49). Catalysed by O-acetylhomoserine (thiol)-lyase: Cwoe_0711.
* Methanethiol <=> Hydrogen sulfide. Methanethiol + Oxygen + H2O <=> Hydrogen sulfide + Formaldehyde + Hydrogen peroxide (R01851, EC 1.8.3.4). Catalysed by methanethiol oxidase: Cwoe_2414.
* Thiosulfate <=> Sulfite. Thiosulfate + Cyanide ion <=> Sulfite + Thiocyanate (R01931, EC 2.8.1.1). Catalysed by thiosulfate/3-mercaptopyruvate sulfurtransferase: Cwoe_4065, Cwoe_4474, Cwoe_5604.
* Adenosine <=> Adenine. Adenosine + H2O <=> Adenine + D-Ribose (R01245, EC 3.2.2.1). Catalysed by purine nucleosidase: Cwoe_3809.
* Adenosine <=> Adenine. Adenosine + Orthophosphate <=> Adenine + alpha-D-Ribose 1-phosphate (R01561, EC 2.4.2.1). Catalysed by purine-nucleoside phosphorylase: Cwoe_1668; purine-nucleoside/S-methyl-5'-thioadenosine phosphorylase / adenosine deaminase: Cwoe_3524.
* AMP <=> Adenine. AMP + Diphosphate <=> Adenine + 5-Phospho-alpha-D-ribose 1-diphosphate (R00190, EC 2.4.2.7). Catalysed by adenine phosphoribosyltransferase: Cwoe_3489.
* ATP <=> AMP. ATP + H2O <=> AMP + Diphosphate (R00087, EC 3.6.1.9). Catalysed by nucleoside triphosphate diphosphatase: Cwoe_5239.
* ATP <=> 3',5'-Cyclic AMP. ATP <=> 3',5'-Cyclic AMP + Diphosphate (R00089, EC 4.6.1.1). Catalysed by adenylate cyclase: Cwoe_1670, Cwoe_1698, Cwoe_2916, Cwoe_4184, Cwoe_4672, Cwoe_5211.
* dATP <=> dADP. dATP + Pyruvate <=> dADP + Phosphoenolpyruvate (R01138, EC 2.7.1.40). Catalysed by pyruvate kinase: Cwoe_1054.
* dADP <=> dAMP. ATP + dAMP <=> ADP + dADP (R01547, EC 2.7.4.3). Catalysed by adenylate kinase: Cwoe_1361.
* dAMP <=> Deoxyadenosine. dAMP + H2O <=> Deoxyadenosine + Orthophosphate (R02088, EC 3.1.3.5). Catalysed by 5'-nucleotidase: Cwoe_0839; 5'/3'-nucleotidase: Cwoe_1369.
* Deoxyadenosine <=> Deoxyinosine. Deoxyadenosine + H2O <=> Deoxyinosine + Ammonia (R02556, EC 3.5.4.4). Catalysed by adenosine deaminase: Cwoe_0629.
* Deoxyadenosine <=> Adenine. Deoxyadenosine + Orthophosphate <=> Adenine + 2-Deoxy-D-ribose 1-phosphate (R02557, EC 2.4.2.1). Catalysed by purine-nucleoside phosphorylase: Cwoe_1668.
* Methanesulfonic acid <=> Sulfite. Methanesulfonic acid + Reduced FMN + Oxygen <=> FMN + Sulfite + H2O + Formaldehyde (R10206, EC 1.14.14.34, 1.14.14.5). Catalysed by FMN reductase: Cwoe_4850; alkanesulfonate monooxygenase: Cwoe_2678, Cwoe_2679, Cwoe_3397, Cwoe_3814.
* Cob(I)yrinate a,c diamide <=> Adenosyl cobyrinate a,c diamide. Cob(I)yrinate a,c diamide + ATP <=> Adenosyl cobyrinate a,c diamide + Triphosphate (R05220, EC 2.5.1.17). Catalysed by cob(I)alamin adenosyltransferase: Cwoe_3804.
* 1-(5'-Phosphoribosyl)-5-amino-4-imidazolecarboxamide <=> 5-Amino-4-imidazolecarboxyamide. 1-(5'-Phosphoribosyl)-5-amino-4-imidazolecarboxamide + Diphosphate <=> 5-Amino-4-imidazolecarboxyamide + 5-Phospho-alpha-D-ribose 1-diphosphate (R04378, EC 2.4.2.7). Catalysed by adenine phosphoribosyltransferase: Cwoe_3489.
* Inosine <=> Hypoxanthine. Inosine + H2O <=> Hypoxanthine + D-Ribose (R01770, EC 3.2.2.1). Catalysed by purine nucleosidase: Cwoe_3809.
* Hypoxanthine <=> Adenine. Adenine + H2O <=> Hypoxanthine + Ammonia (R01244, EC 3.5.4.2). Catalysed by adenine deaminase: Cwoe_4345.
* Hypoxanthine <=> Deoxyinosine. Deoxyinosine + Orthophosphate <=> Hypoxanthine + 2-Deoxy-D-ribose 1-phosphate (R02748, EC 2.4.2.1). Catalysed by purine-nucleoside phosphorylase: Cwoe_1668.
* IMP <=> Hypoxanthine. IMP + Diphosphate <=> Hypoxanthine + 5-Phospho-alpha-D-ribose 1-diphosphate (R01132, EC 2.4.2.8). Catalysed by hypoxanthine phosphoribosyltransferase: Cwoe_1672.
* Dimethylallyl diphosphate <=> tRNA containing 6-isopentenyladenosine. Dimethylallyl diphosphate + tRNA adenine <=> Diphosphate + tRNA containing 6-isopentenyladenosine (R01122, EC 2.5.1.75). Catalysed by tRNA dimethylallyltransferase: Cwoe_3255.
* 3-Methyl-2-oxobutanoic acid <=> L-Valine. L-Valine + H2O + NAD+ <=> 3-Methyl-2-oxobutanoic acid + Ammonia + NADH + H+ (R01434, EC 1.4.1.23, 1.4.1.9). Catalysed by leucine dehydrogenase: Cwoe_1545, Cwoe_2247, Cwoe_4384; valine dehydrogenase (NAD+): Cwoe_4404, Cwoe_5610.
* 3-Methyl-2-oxobutanoic acid <=> [Dihydrolipoyllysine-residue (2-methylpropanoyl)transferase] S-(2-methylpropanoyl)dihydrolipoyllysine. 3-Methyl-2-oxobutanoic acid + Enzyme N6-(lipoyl)lysine <=> [Dihydrolipoyllysine-residue (2-methylpropanoyl)transferase] S-(2-methylpropanoyl)dihydrolipoyllysine + CO2 (R01701, EC 1.2.4.4). Catalysed by 2-oxoisovalerate dehydrogenase E1 component: Cwoe_0566.
* 2-Oxobutanoate <=> 2-(alpha-Hydroxypropyl)thiamine diphosphate. 2-Oxobutanoate + Thiamin diphosphate <=> 2-(alpha-Hydroxypropyl)thiamine diphosphate + CO2 (R10996, EC 1.2.4.4). Catalysed by 2-oxoisovalerate dehydrogenase E1 component: Cwoe_0566.
* 2-(alpha-Hydroxypropyl)thiamine diphosphate <=> Enzyme N6-(S-propyldihydrolipoyl)lysine. 2-(alpha-Hydroxypropyl)thiamine diphosphate + Enzyme N6-(lipoyl)lysine <=> Enzyme N6-(S-propyldihydrolipoyl)lysine + Thiamin diphosphate (R10997, EC 1.2.4.4). Catalysed by 2-oxoisovalerate dehydrogenase E1 component: Cwoe_0566.
* (S)-3-Methyl-2-oxopentanoic acid <=> L-Isoleucine. L-Isoleucine + NAD+ + H2O <=> (S)-3-Methyl-2-oxopentanoic acid + Ammonia + NADH + H+ (R02196, EC 1.4.1.9). Catalysed by leucine dehydrogenase: Cwoe_1545, Cwoe_2247, Cwoe_4384.
* (S)-3-Methyl-2-oxopentanoic acid <=> [Dihydrolipoyllysine-residue (2-methylpropanoyl)transferase] S-(2-methylbutanoyl)dihydrolipoyllysine. (S)-3-Methyl-2-oxopentanoic acid + Enzyme N6-(lipoyl)lysine <=> [Dihydrolipoyllysine-residue (2-methylpropanoyl)transferase] S-(2-methylbutanoyl)dihydrolipoyllysine + CO2 (R04225, EC 1.2.4.4). Catalysed by 2-oxoisovalerate dehydrogenase E1 component: Cwoe_0566.
* (S)-2-Methylbutanoyl-CoA <=> [Dihydrolipoyllysine-residue (2-methylpropanoyl)transferase] S-(2-methylbutanoyl)dihydrolipoyllysine. (S)-2-Methylbutanoyl-CoA + Enzyme N6-(dihydrolipoyl)lysine <=> CoA + [Dihydrolipoyllysine-residue (2-methylpropanoyl)transferase] S-(2-methylbutanoyl)dihydrolipoyllysine (R03174, EC 2.3.1.168). Catalysed by 2-oxoisovalerate dehydrogenase E2 component (dihydrolipoyl transacylase): Cwoe_0745.
* alpha-D-Glucose <=> D-Fructose (R00878, EC 5.3.1.5). Catalysed by xylose isomerase: Cwoe_1262.
* D-Fructose <=> D-Fructose 6-phosphate. ATP + D-Fructose <=> ADP + D-Fructose 6-phosphate (R00760, EC 2.7.1.4). Catalysed by fructokinase: Cwoe_0796.
* D-Fructose 1-phosphate <=> Glycerone phosphate. D-Fructose 1-phosphate <=> Glycerone phosphate + D-Glyceraldehyde (R02568, EC 4.1.2.13). Catalysed by fructose-bisphosphate aldolase, class I: Cwoe_0362.
* D-Fructose 1-phosphate <=> D-Fructose 1,6-bisphosphate. ATP + D-Fructose 1-phosphate <=> ADP + D-Fructose 1,6-bisphosphate (R13203, EC 2.7.1.56). Catalysed by 1-phosphofructokinase: Cwoe_1873.
* alpha-D-Glucose <=> beta-D-Glucose (R01602, EC 5.1.3.3). Catalysed by aldose 1-epimerase: Cwoe_1267, Cwoe_1483, Cwoe_5648.
* beta-D-Glucose <=> beta-D-Glucose 6-phosphate. ATP + beta-D-Glucose <=> ADP + beta-D-Glucose 6-phosphate (R01600, EC 2.7.1.2). Catalysed by glucokinase: Cwoe_3307, Cwoe_5264, Cwoe_5641.
* CTP <=> CMP. CTP + H2O <=> CMP + Diphosphate (R00515, EC 3.6.1.9, 3.6.1.-). Catalysed by nucleoside triphosphate diphosphatase: Cwoe_5239; nucleoside triphosphate pyrophosphatase: Cwoe_2657.
* CMP <=> Cytidine. CMP + H2O <=> Cytidine + Orthophosphate (R00511, EC 3.1.3.5). Catalysed by 5'-nucleotidase: Cwoe_0839; 5'/3'-nucleotidase: Cwoe_1369.
* Uracil <=> Cytosine. Cytosine + H2O <=> Uracil + Ammonia (R00974, EC 3.5.4.1). Catalysed by cytosine/creatinine deaminase: Cwoe_5700, Cwoe_5704.
* CDP <=> CMP. ATP + CMP <=> ADP + CDP (R00512, EC 2.7.4.25). Catalysed by CMP/dCMP kinase: Cwoe_3735.
* dCTP <=> dUTP. dCTP + H2O <=> dUTP + Ammonia (R02325, EC 3.5.4.13). Catalysed by dCTP deaminase: Cwoe_1090.
* dUDP <=> dUMP. ATP + dUMP <=> ADP + dUDP (R02098, EC 2.7.4.9). Catalysed by dTMP kinase: Cwoe_2993.
* (S)-5-Amino-3-oxohexanoic acid <=> L-3-Aminobutyryl-CoA. (S)-5-Amino-3-oxohexanoic acid + Acetyl-CoA <=> L-3-Aminobutyryl-CoA + Acetoacetate (R10564, EC 2.3.1.247). Catalysed by 3-keto-5-aminohexanoate cleavage enzyme: Cwoe_1594, Cwoe_4391.
* Cadaverine <=> 5-Aminopentanal. Cadaverine + H2O + Oxygen <=> 5-Aminopentanal + Ammonia + Hydrogen peroxide (R06740, EC 1.4.3.21). Catalysed by primary-amine oxidase: Cwoe_3876.
* D-Serine <=> Pyruvate. D-Serine <=> Pyruvate + Ammonia (R00221, EC 4.3.1.18). Catalysed by D-serine dehydratase: Cwoe_0666.
* L-Serine <=> L-Cysteine. L-Serine + Hydrogen sulfide <=> L-Cysteine + H2O (R00891, EC 4.2.1.22). Catalysed by cystathionine beta-synthase: Cwoe_0908.
* L-Serine <=> 5,10-Methylenetetrahydromethanopterin. L-Serine + 5,6,7,8-Tetrahydromethanopterin <=> 5,10-Methylenetetrahydromethanopterin + Glycine + H2O (R09099, EC 2.1.2.1). Catalysed by glycine hydroxymethyltransferase: Cwoe_4629.
* D-Glycerate <=> 2-Hydroxy-3-oxopropanoate. D-Glycerate + NAD+ <=> 2-Hydroxy-3-oxopropanoate + NADH + H+ (R01745, EC 1.1.1.60). Catalysed by 2-hydroxy-3-oxopropionate reductase: Cwoe_3297.
* D-Glycerate <=> 2-Hydroxy-3-oxopropanoate. D-Glycerate + NADP+ <=> 2-Hydroxy-3-oxopropanoate + NADPH + H+ (R01747, EC 1.1.1.60). Catalysed by 2-hydroxy-3-oxopropionate reductase: Cwoe_3297.
* Chitin <=> N-Acetyl-D-glucosamine. Chitin + H2O <=> N-Acetyl-D-glucosamine + Chitin (R01206, EC 3.2.1.14). Catalysed by chitinase: Cwoe_0887.
* Chitin <=> Chitobiose. Chitin + H2O <=> Chitobiose + Chitin (R02334, EC 3.2.1.14). Catalysed by chitinase: Cwoe_0887.
* Chitobiose <=> N-Acetyl-D-glucosamine. Chitobiose + H2O <=> 2 N-Acetyl-D-glucosamine (R00022, EC 3.2.1.52). Catalysed by beta-N-acetylhexosaminidase: Cwoe_3621, Cwoe_4915.
* Heme <=> Heme O. Heme + H2O + trans,trans-Farnesyl diphosphate <=> Heme O + Diphosphate (R07411, EC 2.5.1.141). Catalysed by heme o synthase: Cwoe_1908.
* Heme O <=> Heme A. Heme O + H2O + 2 Acceptor <=> Heme A + 2 Reduced acceptor (R07412, EC 1.17.99.9). Catalysed by heme a synthase: Cwoe_5475.
* Hydroxyproline <=> L-1-Pyrroline-3-hydroxy-5-carboxylate. Hydroxyproline + NAD+ <=> L-1-Pyrroline-3-hydroxy-5-carboxylate + NADH + H+ (R03291, EC 1.5.1.2). Catalysed by pyrroline-5-carboxylate reductase: Cwoe_3521.
* Hydroxyproline <=> L-1-Pyrroline-3-hydroxy-5-carboxylate. Hydroxyproline + NADP+ <=> L-1-Pyrroline-3-hydroxy-5-carboxylate + NADPH + H+ (R03293, EC 1.5.1.2). Catalysed by pyrroline-5-carboxylate reductase: Cwoe_3521.
* alpha-D-Ribose 1-phosphate <=> D-Ribose 5-phosphate (R01057, EC 5.4.2.7). Catalysed by phosphopentomutase: Cwoe_3091.
* UMP <=> UTP. UTP + H2O <=> UMP + Diphosphate (R00662, EC 3.6.1.9, 3.6.1.-). Catalysed by nucleoside triphosphate diphosphatase: Cwoe_5239; nucleoside triphosphate pyrophosphatase: Cwoe_2657.
* UMP <=> Uridine. UMP + H2O <=> Uridine + Orthophosphate (R00963, EC 3.1.3.5). Catalysed by 5'-nucleotidase: Cwoe_0839; 5'/3'-nucleotidase: Cwoe_1369.
* UMP <=> Uracil. UMP + Diphosphate <=> Uracil + 5-Phospho-alpha-D-ribose 1-diphosphate (R00966, EC 2.4.2.9). Catalysed by pyrimidine operon attenuation protein / uracil phosphoribosyltransferase: Cwoe_3199.
* Thiamin diphosphate <=> Thiamin monophosphate. Thiamin diphosphate + H2O <=> Thiamin monophosphate + Orthophosphate (R00615, EC 3.6.1.-). Catalysed by ribosome biogenesis GTPase / thiamine phosphate phosphatase: Cwoe_3598.
* Thiamin diphosphate <=> Thiamin triphosphate. Thiamin diphosphate + ADP <=> Thiamin triphosphate + AMP (R11319, EC 2.7.4.3). Catalysed by adenylate kinase: Cwoe_1361.
* Inositol 1-phosphate <=> myo-Inositol. Inositol 1-phosphate + H2O <=> myo-Inositol + Orthophosphate (R01185, EC 3.1.3.25). Catalysed by myo-inositol-1(or 4)-monophosphatase: Cwoe_0630, Cwoe_4057, Cwoe_5823.
* myo-Inositol <=> 2,4,6/3,5-Pentahydroxycyclohexanone. myo-Inositol + NAD+ <=> 2,4,6/3,5-Pentahydroxycyclohexanone + NADH + H+ (R01183, EC 1.1.1.18). Catalysed by myo-inositol 2-dehydrogenase / D-chiro-inositol 1-dehydrogenase: Cwoe_1950.
* 2,4,6/3,5-Pentahydroxycyclohexanone <=> 3D-3,5/4-Trihydroxycyclohexane-1,2-dione. 2,4,6/3,5-Pentahydroxycyclohexanone <=> 3D-3,5/4-Trihydroxycyclohexane-1,2-dione + H2O (R02782, EC 4.2.1.44). Catalysed by inosose dehydratase: Cwoe_5008, Cwoe_5448.
* 3D-3,5/4-Trihydroxycyclohexane-1,2-dione <=> 5-Deoxy-D-glucuronate. 3D-3,5/4-Trihydroxycyclohexane-1,2-dione + H2O <=> 5-Deoxy-D-glucuronate (R08603, EC 3.7.1.22). Catalysed by 3D-(3,5/4)-trihydroxycyclohexane-1,2-dione acylhydrolase (decyclizing): Cwoe_5446.
* 5-Deoxy-D-glucuronate <=> 2-Deoxy-5-keto-D-gluconic acid (R08503, EC 5.3.1.30). Catalysed by 5-deoxy-glucuronate isomerase: Cwoe_5450.
* 1-Phosphatidyl-D-myo-inositol <=> Phosphatidyl-myo-inositol monomannoside. GDP-D-mannose + 1-Phosphatidyl-D-myo-inositol <=> GDP + Phosphatidyl-myo-inositol monomannoside (R12038, EC 2.4.1.345). Catalysed by phosphatidyl-myo-inositol alpha-mannosyltransferase: Cwoe_1613.
* Menaquinone <=> Menaquinol. Menaquinone + H+ + NADH <=> Menaquinol + NAD+ (R02964, EC 1.6.5.2). Catalysed by NAD(P)H dehydrogenase (quinone): Cwoe_3978; NAD(P)H dehydrogenase (quinone): Cwoe_1213; NAD(P)H dehydrogenase (quinone): Cwoe_4570.
* 2-Polyprenyl-6-methoxy-1,4-benzoquinone <=> 2-Polyprenyl-3-methyl-6-methoxy-1,4-benzoquinone. 2-Polyprenyl-6-methoxy-1,4-benzoquinone + S-Adenosyl-L-methionine <=> 2-Polyprenyl-3-methyl-6-methoxy-1,4-benzoquinone + S-Adenosyl-L-homocysteine (R08774). Catalysed by demethylmenaquinone methyltransferase / 2-methoxy-6-polyprenyl-1,4-benzoquinol methylase: Cwoe_5925.
* Links Ubiquinol and Ubiquinone. 2 Ubiquinol + Oxygen + 4 H+ <=> 2 Ubiquinone + 2 H2O + 4 H+ (R11325, EC 7.1.1.7). Catalysed by cytochrome bd ubiquinol oxidase subunit I: Cwoe_3723, Cwoe_5030; cytochrome bd ubiquinol oxidase subunit II: Cwoe_3724, Cwoe_5031.
* meso-2,6-Diaminoheptanedioate <=> UDP-N-acetylmuramoyl-L-alanyl-gamma-D-glutamyl-meso-2,6-diaminopimelate. ATP + UDP-N-acetylmuramoyl-L-alanyl-D-glutamate + meso-2,6-Diaminoheptanedioate <=> ADP + Orthophosphate + UDP-N-acetylmuramoyl-L-alanyl-gamma-D-glutamyl-meso-2,6-diaminopimelate (R02788, EC 6.3.2.13). Catalysed by UDP-N-acetylmuramoyl-L-alanyl-D-glutamate--2,6-diaminopimelate ligase: Cwoe_3774.
* UDP-N-acetylmuramoyl-L-alanyl-gamma-D-glutamyl-meso-2,6-diaminopimelate <=> UDP-N-acetylmuramoyl-L-alanyl-D-glutamyl-6-carboxy-L-lysyl-D-alanyl-D-alanine. ATP + UDP-N-acetylmuramoyl-L-alanyl-gamma-D-glutamyl-meso-2,6-diaminopimelate + D-Alanyl-D-alanine <=> ADP + Orthophosphate + UDP-N-acetylmuramoyl-L-alanyl-D-glutamyl-6-carboxy-L-lysyl-D-alanyl-D-alanine (R04617, EC 6.3.2.10). Catalysed by UDP-N-acetylmuramoyl-tripeptide--D-alanyl-D-alanine ligase: Cwoe_1416, Cwoe_4920.
* UDP-N-acetylmuramoyl-L-alanyl-D-glutamyl-6-carboxy-L-lysyl-D-alanyl-D-alanine <=> Undecaprenyl-diphospho-N-acetylmuramoyl-L-alanyl-D-glutamyl-meso-2,6-diaminopimeloyl-D-alanyl-D-alanine. UDP-N-acetylmuramoyl-L-alanyl-D-glutamyl-6-carboxy-L-lysyl-D-alanyl-D-alanine + di-trans,poly-cis-Undecaprenyl phosphate <=> UMP + Undecaprenyl-diphospho-N-acetylmuramoyl-L-alanyl-D-glutamyl-meso-2,6-diaminopimeloyl-D-alanyl-D-alanine (R05630, EC 2.7.8.13). Catalysed by phospho-N-acetylmuramoyl-pentapeptide-transferase: Cwoe_3773.
* Undecaprenyl-diphospho-N-acetylmuramoyl-L-alanyl-D-glutamyl-meso-2,6-diaminopimeloyl-D-alanyl-D-alanine <=> Undecaprenyl-diphospho-N-acetylmuramoyl-(N-acetylglucosamine)-L-alanyl-D-glutamyl-meso-2,6-diaminopimeloyl-D-alanyl-D-alanine. Undecaprenyl-diphospho-N-acetylmuramoyl-L-alanyl-D-glutamyl-meso-2,6-diaminopimeloyl-D-alanyl-D-alanine + UDP-N-acetyl-alpha-D-glucosamine <=> Undecaprenyl-diphospho-N-acetylmuramoyl-(N-acetylglucosamine)-L-alanyl-D-glutamyl-meso-2,6-diaminopimeloyl-D-alanyl-D-alanine + UDP (R05032, EC 2.4.1.227). Catalysed by UDP-N-acetylglucosamine--N-acetylmuramyl-(pentapeptide) pyrophosphoryl-undecaprenol N-acetylglucosamine transferase: Cwoe_3770.
* UDP-glucose <=> D-Glucose 1-phosphate. UDP-glucose + H2O <=> UMP + D-Glucose 1-phosphate (R00287, EC 3.6.1.9). Catalysed by nucleoside triphosphate diphosphatase: Cwoe_5239.
* D-Glucose + ADP-glucose <=> alpha,alpha-Trehalose. ADP-glucose + D-Glucose <=> alpha,alpha-Trehalose + ADP (R08946, EC 2.4.1.245). Catalysed by trehalose synthase: Cwoe_5908.
* alpha,alpha-Trehalose <=> D-Glucose. alpha,alpha-Trehalose + H2O <=> 2 D-Glucose (R00010, EC 3.2.1.28). Catalysed by alpha,alpha-trehalase: Cwoe_0304, Cwoe_0874, Cwoe_1555.
* alpha,alpha-Trehalose <=> D-Glucose. alpha,alpha-Trehalose + Orthophosphate <=> D-Glucose + beta-D-Glucose 1-phosphate (R02727, EC 2.4.1.64). Catalysed by alpha,alpha-trehalose phosphorylase: Cwoe_2513.
* UDP-glucose <=> alpha,alpha'-Trehalose 6-phosphate. UDP-glucose + alpha-D-Glucose 6-phosphate <=> UDP + alpha,alpha'-Trehalose 6-phosphate (R02737, EC 2.4.1.15). Catalysed by trehalose 6-phosphate synthase: Cwoe_5909.
* alpha,alpha'-Trehalose 6-phosphate <=> alpha,alpha-Trehalose. alpha,alpha'-Trehalose 6-phosphate + H2O <=> alpha,alpha-Trehalose + Orthophosphate (R02778, EC 3.1.3.12). Catalysed by trehalose 6-phosphate phosphatase: Cwoe_5832.
* Cellobiose <=> D-Glucose. Cellobiose + H2O <=> 2 D-Glucose (R00306, EC 3.2.1.21). Catalysed by beta-glucosidase: Cwoe_5411; beta-glucosidase: Cwoe_4282.
* Cellulose <=> Cellodextrin. Cellulose + H2O <=> Cellulose + Cellodextrin (R11307, EC 3.2.1.4). Catalysed by endoglucanase: Cwoe_0159, Cwoe_3077, Cwoe_3078.
* Cellodextrin <=> Cellobiose. Cellodextrin + (n-2) H2O <=> (n-2) D-Glucose + Cellobiose (R02887, EC 3.2.1.21). Catalysed by beta-glucosidase: Cwoe_5411; beta-glucosidase: Cwoe_4282.
* Cellodextrin <=> Cellobiose (R11308, EC 3.2.1.4). Catalysed by endoglucanase: Cwoe_0159, Cwoe_3077, Cwoe_3078.
* beta-D-Glucoside <=> D-Glucose. beta-D-Glucoside + H2O <=> D-Glucose + ROH (R03527, EC 3.2.1.21). Catalysed by beta-glucosidase: Cwoe_5411; beta-glucosidase: Cwoe_4282.
